Reactions with no subsystem in Helicobacter pylori 26695-1
Subsystem of 1391726.3 (emmamglass/Bacterial_Pathogens_GENRE_Database), a genome-scale metabolic model of Helicobacter pylori 26695-1. It holds 122 reactions and 89 genes.
Gene identifiers with a prefix, such as hpy:HP0728, appear to be sequence matches in KEGG and can belong to other species.

- [tRNA(Ile2)]-cytidine34 + L-Lysine + ATP ⇌ [tRNA(Ile2)]-lysidine34 + H2O + PPi + AMP in the cytosol. L-lysine:[tRNA(Ile2)]-cytidine34 ligase (AMP-forming) (EC 6.3.4.19), encoded by hpy:HP0728 or fma:FMG_0996.
- Succinyl-CoA + CO2 + H+ + Reducedferredoxin ⇌ 2-Oxoglutarate + CoA + Oxidizedferredoxin in the cytosol. 2-oxoglutarate synthase (EC 1.2.7.3), encoded by hpy:HP0589 or hpy:HP0588 or hpy:HP0591 or hpy:HP0590.
- 2 H+ + 2 Reducedferredoxin ⇌ H2 + 2 Oxidizedferredoxin in the cytosol. (FeFe)-hydrogenase (EC 1.12.7.2, 1.12.99.-), encoded by atm:ANT_22050 or vai:BU251_04515.
- 10 H+ + 5 2-C-methyl-D-erythritol2-4-cyclodiphosphate + 2 Reducedferredoxin ⇌ 5 H2O + 5 1-Hydroxy-2-methyl-2-butenyl 4-diphosphate + 2 Oxidizedferredoxin in the cytosol. E 4 Hydroxy 3 Methylbut 2 En 1 Yl Diphosphate Oxidized Ferredoxin Oxidoreductase Hydrating, no gene assigned.
- 40 H2O + 40 ATP + N2 + 12 Reduced-ferredoxins ⇌ 40 ADP + 40 Phosphate + 2 NH3 + 26 H+ + 3 H2 + 12 Oxidized-ferredoxins in the cytosol. rxn41598_c (EC 1.18.6.2), no gene assigned.
- NAD + 2 Formate + 2 Oxidized-ferredoxins ⇌ NADH + 2 CO2 + H+ + 2 Reduced-ferredoxins in the cytosol. rxn41785_c (EC 1.17.1.11), no gene assigned.
- NAD + 4-(Phosphonooxy)-threonine → NADH + CO2 + 3-Amino-2-oxopropyl phosphate in the cytosol. 4-(phosphonooxy)threonine:NAD oxidoreductase (EC 1.1.1.262), encoded by hpy:HP1583 or rhj:HZY79_12550.
- Adenylylselenate + ATP ⇌ 3'-Phosphoadenylylselenate + ADP + H+ in the cytosol. ATP:adenylylsulfate 3'-phosphotransferase (EC 2.7.1.25), encoded by pmob:HG718_01310 or bra:BRADO1063 or ahu:A6A40_03165 or brk:CWS35_01960.
- 3-Methyl-2-oxobutanoate + H+ + Lipoamide → S-(2-Methylpropionyl)-dihydrolipoamide + CO2 in the cytosol. 3-Methyl-2-Oxobutanoate:Lipoamide Oxidoreductase(Decarboxylating And Acceptor-2-Methylpropanoylating) (EC 1.2.4.4), encoded by sta:STHERM_c19760.
- 2-Oxo-3-methylvalerate + H+ + Lipoamide ⇌ S-(2-Methylbutanoyl)-dihydrolipoamide + CO2 in the cytosol. 2-oxoisovalerate dehydrogenase, putative / 3-methyl-2-oxobutanoate dehydrogenase, putative / branched-chain alpha-keto acid dehydrogenase E1 alpha subunit, putative (EC 1.2.4.4), encoded by sta:STHERM_c19760.
- 4MOP + Lipoamide ⇌ S-(3-Methylbutanoyl)-dihydrolipoamide-E + CO2 in the cytosol. 4-Methyl-2-Oxopentanoate:[Dihydrolipoyllysine-Residue (2-Methylpropanoyl)Transferase] Lipoyllysine 2-Oxidoreductase (Decarboxylating, Acceptor-2-Methylpropanoylating) (EC 1.2.4.4), encoded by sta:STHERM_c19760.
- Selenomethionine + H2O + ATP ⇌ Se-Adenosylselenomethionine + Phosphate + PPi + H+ in the cytosol. Atp:L-Selenomethione S-Adenosyltransferase (EC 2.5.1.6), encoded by hpy:HP0197.
- 5 PRPP + 3 Quinolinate + H+ → 13 CO + 3 Nicotinate ribonucleotide + 6 PPi in the cytosol. Nicotinate Nucleotide Pyrophosphate Phosphoribosyltransferase Carboxylating, encoded by hpy:HP1355.
- 14 1,4-Dihydroxy-6-naphthoate + 25 H+ → 12 Cyclic de-hypoxanthine futalosine in the cytosol. R08589_c, encoded by hpy:HP0152.
- 2 GTP ⇌ cdiGMP + 2 PPi + 2 H+ in the cytosol. Pled (EC 2.7.7.65), encoded by mzi:HWN40_06070 or hmr:Hipma_0333 or salq:SYNTR_2283 or dti:Desti_0042 or gao:A2G06_00385 or mev:Metev_1159 or hmc:HYPMC_1121.
- H2O + cdiGMP ⇌ 5'-Phosphoguanylyl(3'->5')guanosine + H+ in the cytosol. Phosphodiesterase (Misleading) (EC 3.1.4.52), encoded by mad:HP15_p187g91 or zdf:AN401_00140.
- 2 Urea + 2 H2O → 2 CO2 + 3 NH3 in the cytosol. Urea Amidohydrolase, encoded by hpy:HP0073 or hpy:HP0072.
- 4--cytidine5-diphospho-2-C-methyl-D-erythritol + PPi → 2-C-methyl-D-erythritol4-phosphate + ADP + CTP in the cytosol. CTP: 2-C-Methyl-D-erythritol 4-phosphate cytidylyltransferase (EC 2.7.7.60), encoded by hpy:HP1020.
- tRNA precursor + 2 CTP + ATP ⇌ tRNA with a 3' CCA end + 3 PPi in the cytosol. CTP,CTP,ATP:tRNA cytidylyl,cytidylyl,adenylyltransferase (EC 2.7.7.72), encoded by ccha:ELD05_04850.
- tRNA with a 3' CC + ATP ⇌ PPi + H+ + tRNA with a 3' CCA end in the cytosol. ATP:tRNA adenylyltransferase (EC 2.7.7.72), encoded by ccha:ELD05_04850.
- CTP + tRNA precursor ⇌ tRNA with a 3' cytidine + PPi in the cytosol. CTP:tRNA cytidylyltransferase (EC 2.7.7.72), encoded by ccha:ELD05_04850.
- CTP + tRNA with a 3' cytidine ⇌ tRNA with a 3' CC + PPi + H+ in the cytosol. CTP:tRNA cytidylyltransferase (EC 2.7.7.72), encoded by ccha:ELD05_04850.
- 0.5 CTP + 0.5 UTP + 2 ATP + 0.5 GTP + H2O → RNA transcription + 2 ADP + 2 Phosphate + PPi in the cytosol. RNA transcription, no gene assigned.
- 0.4 Protein biosynthesis + 0.15 RNA transcription + 0.05 DNA replication + 0.05 Lipid + 0.2 Cofactor Pool + 20 H2O + 20 ATP → Biomass + 20 ADP + 20 Phosphate in the cytosol. Biomass Reaction, no gene assigned.
- dTDPglucose ⇌ dTDP-galactose in the cytosol. dTDPglucose 4-epimerase (EC 5.1.3.2), encoded by hpy:HP0360.
- 1,3-Bisphospho-D-glycerate + H2O → Phosphate + H+ + 3-Phosphoglycerate in the cytosol. Acylphosphatase (EC 3.6.1.7), encoded by cma:Cmaq_1977.
- Se-Methylselenocysteine + (5-L-Glutamyl)-peptide ⇌ 5-L-Glutamyl-Se-methylselenocysteine + Peptide in the cytosol. (5-L-Glutamyl)-Peptide:Se-Methylselenocysteine 5-Glutamyltransferase (EC 2.3.2.2), encoded by hpy:HP1118.
- Leukotriene C4 + H2O ⇌ LTD4 + 2-Aminoglutaric acid in the cytosol. gamma-glutamyltranspeptidase family protein (EC 2.3.2.2), encoded by hpy:HP1118.
- 2-Aminoglutaric acid + H+ + L-3-Cyanoalanine → gamma-Glutamyl-3-aminopropiononitrile + H2O + CO2 in the cytosol. Gamma Glutamyl Beta Aminopropiononitrile Amidohydrolase, encoded by hpy:HP1118.
- Base Q + tRNA guanine ⇌ tRNA queuine + Guanine in the cytosol. tRNA-guanine:queuine tRNA-ribosyltransferase (EC 2.4.2.29), encoded by psf:PSE_3210 or hpy:HP0281.
- N-Acetylmuramoyl-Ala + H2O ⇌ N-Acetyl-D-muramoate + L-Alanine in the cytosol. N-Acetylmuramoyl-Ala amidohydrolase (EC 3.5.1.28), encoded by top:TOPB45_0428 or bcoh:BC6307_16085 or hpy:HP0772.
- 0.5 L-Alanine + 0.25 L-Arginine + 0.5 L-Asparagine + 0.5 L-Aspartate + 0.05 L-Cysteine + 0.25 L-Glutamine + 0.5 L-Glutamate + 0.5 Glycine + 0.05 L-Histidine + 0.5 L-Isoleucine + 0.5 L-Leucine + 0.5 L-Lysine + 0.25 L-Methionine + 0.5 L-Phenylalanine + 0.25 L-Proline + 0.5 L-Serine + 0.5 L-Threonine + 0.05 L-Tryptophan + 0.25 L-Tyrosine + 0.5 L-Valine + H2O + 20 ATP → Protein biosynthesis + 20 ADP + 20 Phosphate in the cytosol. Protein biosynthesis, no gene assigned.
- 0.4928 L-Glutamate + 0.7723 Glycine + 0.5051 L-Alanine + 0.6114 L-Lysine + 0.2801 L-Aspartate + 0.3653 L-Arginine + 0.4928 L-Glutamine + 0.4091 L-Serine + 0.2145 L-Methionine + 0.1028 L-Tryptophan + 0.3329 L-Phenylalanine + 0.2097 L-Tyrosine + 0.1073 L-Cysteine + 0.6555 L-Leucine + 0.1546 L-Histidine + 0.3041 L-Proline + 0.2801 L-Asparagine + 0.5807 L-Valine + 0.3526 L-Threonine + 0.5107 L-Isoleucine ⇌ Protein in the cytosol. Protein synthesis (B. subtilis), no gene assigned.
- 4.2 ATP + 0.05 L-Lysyl-tRNA + 0.13 L-Alanyl-tRNA + 0.07 L-Leucyl-tRNA + 0.03 L-Arginyl-tRNA + 0.04 Gln-tRNA(Gln) + 0.2 Glycyl-tRNA(Gly) + 0.02 L-Methionyl-tRNA + 0.04 L-Seryl-tRNA(Ser) + 0.08 L-Valyl-tRNA(Val) + 0.04 L-Prolyl-tRNA(Pro) + 0.02 L-Tyrosyl-tRNA(Tyr) + 0.04 L-Aspartyl-tRNA(Asp) + 0.04 L-Glutamyl-tRNA-Glu + 0.01 L-Histidyl-tRNA(His) + 0.05 L-Threonyl-tRNA(Thr) + 0.02 L-Cysteinyl-tRNA(Cys) + 0.05 L-Isoleucyl-tRNA(Ile) + 0.04 Asn-tRNA(Asn) + 0.02 L-Phenylalanyl-tRNA(Phe) + 0.01 L-Tryptophanyl-tRNA(Trp) ⇌ 0.0988 Protein + 0.04 tRNA(Asn) + 0.04 tRNA(Gln) + 4.2 ADP + 4.2 Phosphate + 0.02 tRNA(Tyr) + 0.13 tRNA(Ala) + 0.03 tRNA(Arg) + 0.04 tRNA(Asp) + 0.02 tRNA(Cys) + 0.04 tRNA-Glu + 0.2 tRNA(Gly) + 0.01 tRNA(His) + 0.05 tRNA(Ile) + 0.07 tRNA(Leu) + 0.05 tRNA(Lys) + 0.02 tRNA(Met) + 0.02 tRNA(Phe) + 0.04 tRNA(Pro) + 0.04 tRNA(Ser) + 0.05 tRNA(Thr) + 0.01 tRNA(Trp) + 0.08 tRNA(Val) in the cytosol. protein synthesis reaction, no gene assigned.
- 1.527 L-Glutamate + 0.044 Glycine + 1.153 L-Alanine + 5.7e-05 L-Lysine + 0.414 L-Aspartate + 0.096 L-Arginine + 0.612 L-Serine + 0.123 L-Methionine + 0.004 L-Tryptophan + 0.313 L-Phenylalanine + 0.244 L-Tyrosine + 1.509 L-Leucine + 0.091 L-Histidine + 0.762 L-Proline + 0.249 L-Valine + 0.175 L-Threonine + 0.464 L-Isoleucine + 0.031 L-Cystine ⇌ Protein in the cytosol. Protein Synthesis C, no gene assigned.
- Protein ⇌ L-Glutamyl-tRNA-Glu in the cytosol. rxn05787, no gene assigned.
- ATP + L-Glutamate ⇌ PPi + AMP + L-Glutamyl-tRNA-Glu in the cytosol. Glutamyl-tRNA synthetase, mitochondrial, no gene assigned.
- 33 ATP + 26 L-Glutamate + 12 tRNA-Glu ⇌ 22 PPi + 43 AMP + 39 H+ + 6 L-Glutamyl-tRNA-Glu in the cytosol. L Glutamate Trna Glu Ligase Amp Forming, no gene assigned.
- NADP + 6-O-phosphonato-alpha-D-glucopyranose ⇌ NADPH + H+ + 6-phospho-D-glucono-1-5-lactone in the cytosol. Glucose 6-Phosphate Dehydrogenase (G6P-A) (EC 1.1.1.49), encoded by hpy:HP1101.
- tRNA uridine + C15812 + ATP ⇌ C15811 + tRNA containing s2U + PPi + AMP in the cytosol. [enzyme]-S-sulfanylcysteine:tRNA-uridine sulfurtransferase(ATP-hydrolysing) (EC 2.8.1.4), encoded by hpy:HP1335 or hpy:HP0013.
- Glycine + 5-Formyltetrahydrofolate + AH2 + tRNA containing s2U ⇌ Tetrahydrofolate + A + tRNA containing cnm5s2U + H2O in the cytosol. tRNA uridine 5-carboxymethylaminomethyl modification, encoded by elt:FGE20_10190 or gaa:HX109_14375 or hpy:HP0213 or kga:ST1E_0213 or heo:C694_07520 or dte:Dester_0727.
- A + 2 H2O + 2 NO ⇌ AH2 + 2 Nitrite in the cytosol. Nitric-oxide:(acceptor) oxidoreductase (EC 1.7.2.1), no gene assigned.
- 4 Cytochrome c2+ + O2 + 4 H+ ⇌ 4 Cytochrome c3+ + 2 H2O in the cytosol. Cytochrome C Oxidase (EC 1.7.2.1, 1.9.3.1), encoded by hhy:Halhy_4875 or gim:F1728_07330 or gst:HW35_16095 or rbar:AWN76_001580.
- 4-Carboxy-4-hydroxy-2-oxoadipate ⇌ 4-Carboxy-2-oxo-3-hexenedioate + H2O in the cytosol. 4-Carboxy-4-hydroxy-2-oxoadipate hydro-lyase (EC 4.2.1.80), encoded by ebw:BWG_0239.
- H2O + Adenosine 3-5-bisphosphate → Phosphate + AMP in the cytosol. 3'(2'),5'-BISPHOSPHATE-NUCLEOTIDASE-RXN (EC 3.1.3.7), encoded by mgos:DIU38_022170 or kst:KSMBR1_2007 or dal:Dalk_2742.
- Monocarboxylic acid amide + H2O ⇌ NH3 + Carboxylic acid in the cytosol. Monocarboxylic acid amide amidohydrolase (EC 3.5.1.4), encoded by hpy:HP0294 or vei:Veis_0353.
- NADP + Acyl-[acyl-carrier protein] ⇌ trans-2,3-Dehydroacyl-[acyl-carrier protein] + NADPH + H+ in the cytosol. 1.3.1.10-RXN (EC 1.3.1.104, 1.3.1.39), encoded by hpy:HP0195.
- 2-Octaprenylphenol + CO2 → 3-Octaprenyl-4-hydroxybenzoate + ADP in the cytosol. 3-octaprenyl-4-hydroxybenzoate carboxy-lyase (EC 4.1.1.-), encoded by hpy:HP1476 or hpy:HP0396.
- Purine + Ribose 1-phosphate → Nebularine + Phosphate in the cytosol. Purine-Nucleoside:Phosphate Ribosyltransferase (EC 2.4.2.1), encoded by grl:LPB144_01320 or hpy:HP1178.
- DNA 5'-phosphate + ATP ⇌ DNA + PPi + AMP in the cytosol. (Deoxyribonucleotide)n:5'-phospho-(deoxyribonucleotide)m ligase (AMP-forming) (EC 6.5.1.1), encoded by ppsy:AOC04_12150.
- NAD + DNA 5'-phosphate ⇌ AMP + Nicotinamide ribonucleotide + DNA in the cytosol. (Deoxyribonucleotide)n:5'-phospho-(deoxyribonucleotide)m ligase (AMP-forming, NMN-forming) (EC 6.5.1.2), encoded by hpy:HP0615 or rum:CK1_05510.
- O2 + L-Malate → H2O2 + Oxaloacetate in the cytosol. Malate Oxidase (EC 1.1.3.3), encoded by hpy:HP0086.
- Plastoquinol-9 + 2 Oxidized plastocyanin ⇌ Plastoquinone A + 2 Reduced plastocyanin + 2 H+ in the cytosol. Plastoquinol:oxidized-plastocyanin oxidoreductase (EC 1.10.9.1), encoded by gbm:Gbem_1088.
- Plastoquinol-1 + 2 Oxidized plastocyanin ⇌ Plastoquinone-1 + 2 H+ + 2 Reduced plastocyanin in the cytosol. Plastoquinol:oxidized-plastocyanin oxidoreductase (EC 1.10.9.1), encoded by gbm:Gbem_1088.
- Methanol + H2O2 → Formaldehyde + 2 H2O in the cytosol. Methanol Hydrogen Peroxide Oxidoreductase (EC 1.11.1.21, 1.11.1.6, 1.11.1.7), encoded by hpy:HP0875 or hpy:HP0485.
- Protein asparagine + Oligosaccharide-PP-Dol ⇌ Glycoprotein with the oligosaccharide chain attached by N-glycosyl linkage to protein L-asparagine + Dolichyl diphosphate in the cytosol. Dolichyl-Diphosphooligosaccharide:Protein-L-Asparagine Oligopolysaccharidotransferase (EC 2.4.1.119, 2.4.99.18), encoded by nga:Ngar_c06000.
- tRNA(Sec) + ATP + L-Serine ⇌ 2 ADP + PPi + AMP + L-Seryl-tRNA(Sec) in the cytosol. L-serine:tRNASec ligase (AMP-forming) (EC 6.1.1.11), encoded by hpy:HP1480.
- 3-Hydroxy-L-1-pyrroline-5-carboxylate + 2 H2O + NAD → NADH + ADP + (2S,4R)-2-amino-4-hydroxypentanedioate in the cytosol. L-1-Pyrroline-3-hydroxy-5-carboxylate:NAD+ oxidoreductase (EC 1.5.1.12), encoded by hpy:HP0056.
- 2 H2O + NADP + 3-Hydroxy-L-1-pyrroline-5-carboxylate → NADPH + ADP + (2S,4R)-2-amino-4-hydroxypentanedioate in the cytosol. L-1-Pyrroline-3-hydroxy-5-carboxylate:NADP+ oxidoreductase (EC 1.5.1.12), encoded by hpy:HP0056.
- ATP + N-Acetyl-beta-D-glucosamine ⇌ 2-acetamido-2-deoxy-1-O-phosphonato-alpha-D-glucopyranose + ADP + H+ in the cytosol. ATP:N-acetyl-D-glucosamine 1-phosphotransferase (EC 2.7.1.162), encoded by rva:Rvan_3095.
- Citrate ⇌ Isocitrate in the cytosol. Aconitate Hydratase, Glyoxysome (EC 4.2.1.3), encoded by hpy:HP0779.
- H2S2O3 + O-Acetyl-L-serine + trdrd ⇌ Sulfite + Acetate + H+ + L-Cysteine + trdox in the cytosol. O3-Acetyl-L-serine acetate-lyase (adding hydrogen sulfide) (EC 2.5.1.47, 2.5.1.49), encoded by hpy:HP0107.
- H2O + NAD + L-Threonine ⇌ NADH + Acetate + Glycine + 2 H+ in the cytosol. Threonine dehydrogenase, no gene assigned.
- 3 S-Adenosyl-L-methionine + Glycine ⇌ BET + 3 S-Adenosyl-homocysteine + 3 H+ in the cytosol. Glycine/Sarcosine/Dimethylglycine N-Methyltransferase (EC 2.1.1.162), no gene assigned.
- rRNA + S-Adenosyl-L-methionine ⇌ rRNA containing N2-methylguanine + S-Adenosyl-homocysteine in the cytosol. S-adenosyl-L-methionine:rRNA (guanine-N2-)-methyltransferase (EC 2.1.1.171, 2.1.1.172, 2.1.1.173), encoded by zpl:ZBT109_2226 or hbu:Hbut_1330 or seds:AAY24_02235 or heo:C694_04150.
- Cobalt-precorrin 6B + 2 S-Adenosyl-L-methionine ⇌ Cobalt-precorrin 8 + CO2 + 2 S-Adenosyl-homocysteine + H+ in the cytosol. precorrin-6Y C5,15-methyltransferase (decarboxylating) (EC 2.1.1.132), encoded by pbq:C3V37_02295.
- S-Adenosyl-L-methionine + tRNA guanine ⇌ tRNA containing N1-methylguanine + S-Adenosyl-homocysteine + H+ in the cytosol. S-Adenosyl-L-methionine:tRNA (guanine-N1-)-methyltransferase, encoded by hpy:HP1148.
- 2 S-Adenosyl-L-methionine + L-Cysteine + Dethiobiotin → L-Alanine + 2 L-Methionine + BIOT + 2 Deoxyadenosine in the cytosol. biotin-synthase--ala-L-producing, no gene assigned.
- 0.005 Ca2+ + 0.005 Cl- + 0.005 BIOT + 0.005 PAN + 0.005 Pyridoxol + 0.005 Folate + 0.005 Nicotinamide + 0.005 ABEE + 0.005 Riboflavin + 0.005 Thiamin + 0.005 Co2+ + 0.005 Mn2+ + 0.005 Mg + 0.005 Na+ + 0.005 Fe2+ + 0.005 K+ + 0.005 Acetyl-CoA + 0.0005 CoA + 0.0005 FAD + 0.005 NAD + 0.005 NADH + 0.005 NADP + 0.005 NADPH + 0.005 ATP + 0.005 ADP + 0.5 Phosphate + 0.005 PPi + 0.005 GTP + 0.005 GDP → Cofactor Pool in the cytosol. Cofactor Pool, no gene assigned.
- UTP + Deoxyadenosine ⇌ UDP + H+ + dAMP in the cytosol. rxn47121_c, no gene assigned.
- Vitamin K + NADH + H+ ⇌ Reduced Vitamin K + NAD in the cytosol. NADH:(quinone-acceptor) oxidoreductase (EC 1.6.5.2), encoded by nfl:COO91_09406.
- SALC + (R)-3-Hydroxybutanoate + Octanoyl-CoA + ATP + 2 NADP + 3 O2 + 2 L-Lysine + L-Serine ⇌ carboxymycobactin-T--R8-carbon--final-carbon-is-carboxyl-group + 5 H2O + 2 NADPH + ADP + Phosphate + CoA + CO2 + 4 H+ in the cytosol. carboxymycobactin-synthesis, no gene assigned.
- iron-III--chelated-carboxymycobactin-T--R8-carbon--final-carbon-is-carboxyl-group ⇌ carboxymycobactin-T--R8-carbon--final-carbon-is-carboxyl-group + fe3 in the cytosol. carboxymycobactin-Fe3-unloading, no gene assigned.
- 15 NADPH + 15 H+ + 8 Malonyl-acyl-carrierprotein- + Acyl-[acyl-carrier protein] ⇌ Octadecenoyl-ACP + 8 H2O + 15 NADP + 8 CO2 + 8 ACP in the cytosol. rxn11310, no gene assigned.
- Acyl-[acyl-carrier protein] + Glycerol-3-phosphate ⇌ 1-Acyl-sn-glycerol 3-phosphate + ACP in the cytosol. acyl-ACP:sn-glycerol-3-phosphate 1-O-acyltransferase (EC 2.3.1.15), encoded by heo:C694_01000 or hpy:HP1509.
- 1-Acyl-sn-glycerol 3-phosphate + Acyl-[acyl-carrier protein] ⇌ 1,2-diacyl-sn-glycerol 3-phosphate + ACP in the cytosol. acyl-ACP:1-acyl-sn-glycerol-3-phosphate 2-O-acyltransferase (EC 2.3.1.51), encoded by hpy:HP1348.
- 0.14 Hexadecenoyl-ACP + 0.72 Palmitoyl-ACP + Glycerol-3-phosphate + 0.04 Myristoyl-ACP + Octadecenoyl-ACP + 0.1 Tetradecenoyl-ACP ⇌ 1,2-diacyl-sn-glycerol 3-phosphate + 2 ACP in the cytosol. Phosphatidic acid synthase (Ecoli), no gene assigned.
- H2O ⇌ 1,2-diacyl-sn-glycerol 3-phosphate in the cytosol. glycoprotein-phosphatidylinositol phosphatidohydrolase (EC 3.1.4.50), no gene assigned.
- 3 NADPH + O2 + 2 H+ + Dodecanoyl-ACP + Malonyl-acyl-carrierprotein- ⇌ Tetradecenoyl-ACP + 3 H2O + 3 NADP + CO2 + ACP in the cytosol. fatty-acyl-ACP synthase (n-C14:1ACP), mitochondrial, no gene assigned.
- ATP + SALC + ACP ⇌ PPi + AMP in the cytosol. rxn42534_c, no gene assigned.
- ocdca + ATP + ACP ⇌ PPi + AMP in the cytosol. rxn45209_c, no gene assigned.
- 1-tetradecanoyl-sn-glycerol 3-phosphate + H+ + Myristoyl-ACP ⇌ 1,2-ditetradecanoyl-sn-glycerol 3-phosphate + ACP in the cytosol. 1-tetradecanoyl-sn-glycerol 3-phosphate O-acyltransferase (n-C14:0) (EC 2.3.1.51), no gene assigned.
- 2 NADPH + H+ + Myristoyl-ACP + Malonyl-acyl-carrierprotein- ⇌ H2O + 2 NADP + CO2 + ACP + Palmitoyl-ACP in the cytosol. fatty-acyl-ACP synthase (n-C16:0ACP), mitochondrial, no gene assigned.
- 3 NADPH + O2 + 2 H+ + Myristoyl-ACP + Malonyl-acyl-carrierprotein- ⇌ 3 H2O + 3 NADP + CO2 + ACP + Hexadecenoyl-ACP in the cytosol. fatty-acyl-ACP synthase (n-C16:1ACP), mitochondrial, no gene assigned.
- Glycerol-3-phosphate + Myristoyl-ACP ⇌ ACP + 1-tetradecanoyl-sn-glycerol 3-phosphate in the cytosol. glycerol-3-phosphate acyltransferase (C14:0) (EC 2.3.1.15), no gene assigned.
- 18 H+ + 15 Butyryl-ACP + 4 Malonyl-acyl-carrierprotein- ⇌ 4 CO2 + 4 3-Oxohexanoyl-[acp] + 15 ACP in the cytosol. Butyryl [Acyl Carrier Protein] Malonyl [Acyl Carrier Protein] C Acyltransferase Decarboxylating, no gene assigned.
- H2O + 1-tetradecanoyl-sn-glycerol 3-phosphate ⇌ Myristic acid + H+ + Glycerol-3-phosphate in the cytosol. Lysophospholipase L1 (2-acylglycerophosphotidate, n-C14:0) (periplasm) (EC 3.1.1.5), no gene assigned.
- Glycerol-3-phosphate + CDP-1,2-dihexadecanoylglycerol ⇌ CMP + Phosphatidylglycerophosphate dihexadecanoyl in the cytosol. Phosphatidylglycerol synthase (n-C16:0) (EC 2.7.8.5), no gene assigned.
- 0.005 Phosphatidylglycerophosphate ditetradecanoyl + 0.005 Phosphatidylglycerophosphate dihexadecanoyl + 0.005 Phosphatidylglycerol dioctadecanoyl + 0.005 Diglucosyl-1,2 dipalmitoylglycerol + 0.005 Diglucosyl-1,2 dimyristoylglycerol + 0.005 Monoglucosyl-1,2 dipalmitoylglycerol + 0.005 Monoglucosyl-1,2 dimyristoylglycerol → Lipid in the cytosol. Lipid composition, no gene assigned.
- Glycerol-3-phosphate + CDP-1,2-ditetradecanoylglycerol ⇌ CMP + Phosphatidylglycerophosphate ditetradecanoyl in the cytosol. Phosphatidylglycerol synthase (n-C14:0) (EC 2.7.8.5), no gene assigned.
- 1,2-Diacyl-sn-glycerol ditetradecanoyl + ATP ⇌ 1,2-ditetradecanoyl-sn-glycerol 3-phosphate + ADP in the cytosol. diacylglycerol kinase (n-C14:0) (EC 2.7.1.107), no gene assigned.
- CDP-1,2-ditetradecanoylglycerol + H2O ⇌ CMP + H+ + 1,2-ditetradecanoyl-sn-glycerol 3-phosphate in the cytosol. CDP-Diacylglycerol pyrophostatase (n-C14:0) (EC 3.6.1.26), no gene assigned.
- Dihydromonacolin L → 11 NADPH + S-Adenosyl-L-methionine + Acetyl-CoA + 10 H+ + 8 Malonyl-CoA in the cytosol. acyl-CoA:malonyl-CoA C-acyltransferase (decarboxylating, oxoacyl- (EC 2.3.1.161), no gene assigned.
- Carboxybiotin-carboxyl-carrier protein + Acetyl-CoA ⇌ Holo-[carboxylase] + Malonyl-CoA in the cytosol. Acetyl-Coa Carboxylase (Biotin-Dependent) (EC 6.4.1.2), encoded by hpy:HP0557 or hpy:HP0950.
- ATP + H2CO3 + Holo-[carboxylase] ⇌ ADP + Phosphate + H+ + Carboxybiotin-carboxyl-carrier protein in the cytosol. biotin carboxylase (EC 6.3.4.14), encoded by hpy:HP0370.
- 6 NADH + PPi + AMP + 7 Acetyl-CoA + 7 H+ + 6 FADH2 → 6 H2O + ATP + 6 NAD + 7 CoA + 6 FAD + Myristic acid in the cytosol. Fatty acid oxidation (tetradecanoate), no gene assigned.
- 8 H2O + ATP + 8 NAD + 9 CoA + ocdca + 8 Ubiquinone-8 ⇌ 8 NADH + PPi + AMP + 9 Acetyl-CoA + 9 H+ + 8 Ubiquinol-8 in the cytosol. Fatty acid oxidation (octadecanoate:ubiquinone), no gene assigned.
- 6 Amylose + H2O ⇌ Maltohexaose in the cytosol. RXN0-5181, no gene assigned.
- GDP + Succinyl-CoA → CoA + Succinate + GTP in the cytosol. Succinate--CoA Ligase (GDP Forming) (EC 6.2.1.4), no gene assigned.
- 3 Fumarate + ProtoporphyrinogenIX ⇌ 3 Succinate + Protoporphyrin in the cytosol. protoporphyrinogen oxidase (anaerobic) (EC 1.3.3.4), no gene assigned.
- Protoporphyrin ⇌ Heme in the cytosol. Ferrochelatase, mitochondrial, no gene assigned.
- O2 + ProtoporphyrinogenIX ⇌ Protoporphyrin in the cytosol. PROTOPORGENOXI-RXN, no gene assigned.
- 5 D-Glucose + Amylose ⇌ 5 Maltose + H2O in the cytosol. 1,4-alpha-D-Glucan:1,4-alpha-D-glucan 4-alpha-D-glycosyltransferase (EC 2.4.1.25), no gene assigned.
- Starch + H2O ⇌ Maltose in the cytosol. [matodextrin has been excluded, C unbalanced]beta-amylase (BMY1) / 1,4-alpha-D-glucan maltohydrolase (EC 3.2.1.2), no gene assigned.
- CDP-1,2-dihexadecanoylglycerol + L-Inositol ⇌ CMP + H+ + 1-Phosphatidyl-myo-inositol in the cytosol. CDP diacylglycerol inositon 3-phosphatidyltransferase, no gene assigned.
- 1-Phosphatidyl-myo-inositol + H2O ⇌ Inositol 1-phosphate + 1,2-Diacyl-sn-glycerol dihexadecanoyl + H+ in the cytosol. phospholipase C, no gene assigned.
- UDP-glucose + 1,2-Diacyl-sn-glycerol dihexadecanoyl ⇌ UDP + Monoglucosyl-1,2 dipalmitoylglycerol in the cytosol. palmitoyl-UDP-glucosyltransferase (monoglucosyl), no gene assigned.
- UDP-glucose + Monoglucosyl-1,2 dipalmitoylglycerol ⇌ UDP + Diglucosyl-1,2 dipalmitoylglycerol in the cytosol. palmitoyl-UDP-glucosyltransferase (diglucosyl), no gene assigned.
- 8 ATP + 8 NADPH + 8 L-Glutamate → 8 NADP + 8 PPi + 8 AMP + 8 L-Glutamate1-semialdehyde in the cytosol. Glutamyl-tRNA Reductase (EC 1.2.1.70, 6.1.1.17), no gene assigned.
- H2O + 2-Acyl-sn-glycero-3-phosphoglycerol octadecanoyl ⇌ H+ + ocdca + Glycerophosphoglycerol in the cytosol. Lysophospholipase L2 (2-acylglycerophosphoglycerol, n-C18:0) (EC 3.1.1.5), no gene assigned.
- 2-Acyl-sn-glycero-3-phosphoglycerol octadecanoyl + ATP + ocdca ⇌ Phosphatidylglycerol dioctadecanoyl + PPi + AMP + H+ in the cytosol. 2-acyl-glycerophospho-glycerol acyltransferase (n-C18:0) (EC 2.3.1.40), no gene assigned.
- L-Tryptophan + 4-methylthio 2-oxobutyrate → L-Methionine + p-hydroxyphenylpyruvate in the cytosol. Aminotransferase, no gene assigned.
- H2O → Maltohexaose in the cytosol. Glucan 1,4-Alpha-Maltohexaosidase (EC 3.2.1.1, 3.2.1.98), no gene assigned.
- H2O + ATP + 2 NAD + H2S + Dethiobiotin → 2 NADH + PPi + AMP + 3 H+ + BIOT in the cytosol. Biotin synthase, no gene assigned.
- Cycloartenol ⇌ Zymosterol in the cytosol. rxn06477, no gene assigned.
- 2 CO2 + Zymosterol → 6 NADPH + 6 O2 + 6 H+ in the cytosol. rxn03190 (EC 1.1.1.170, 1.1.1.270, 1.14.13.72), no gene assigned.
- Ubiquinol-8 + Nitrous oxide ⇌ H2O + N2 + Q in the cytosol. nitrous-oxide reductase precursor, no gene assigned.
- 50 ATP + 50 Glucose-1-phosphate ⇌ 50 ADP + 50 PPi + Starch in the cytosol. ADP Glucose Pyrophosphorylase (EC 2.7.7.27), no gene assigned.
- H2O + 2 O2 + Choline → 2 H2O2 + H+ + BET in the cytosol. choline oxidase (EC 1.1.3.17), no gene assigned.
- UDP-glucose + 1,2-Diacyl-sn-glycerol ditetradecanoyl ⇌ UDP + Monoglucosyl-1,2 dimyristoylglycerol in the cytosol. myristoyl-UDP-glucosyltransferase (monoglucosyl), no gene assigned.
- UDP-glucose + Monoglucosyl-1,2 dimyristoylglycerol ⇌ UDP + Diglucosyl-1,2 dimyristoylglycerol in the cytosol. myristoyl-UDP-glucosyltransferase (diglucosyl), no gene assigned.
- dATP + 0.5 dCTP + TTP + 0.5 dGTP + 4 ATP + H2O → DNA replication + 4 ADP + 4 Phosphate + PPi in the cytosol. DNA replication, no gene assigned.